Citric acid cycle in Vibrio parahaemolyticus AQ3810
Subsystem of AGORA2 Vibrio parahaemolyticus AQ3810, a genome-scale metabolic model of Vibrio parahaemolyticus AQ3810, version 2.01. It holds 24 reactions and 32 genes.

1. succinate dehyrdogenase, EC 1.3.99.1
   FADH2 + Ubiquinone-8 ⇌ FAD + Ubiquinol-8  (cytosol)
   Genes: ((D030_RS08690 or D030_RS04040) and D030_RS08685) or D030_RS04025 or D030_RS04030
   MetaNetX MNXR84240

2. 3-Carboxy-1-hydroxypropyl-ThPP:lipoamide, EC 1.2.4.2
   3-Carboxy-1-hydroxypropyl-ThPP + lipoamide ⇌ S-Succinyldihydrolipoamide + Thiamine diphosphate  (cytosol)
   Genes: D030_RS04050
   MetaNetX MNXR79613

3. 2-oxoglutarate dehydrogenase, EC 1.2.4.2
   2-Oxoglutarate + H+ + Thiamine diphosphate → 3-Carboxy-1-hydroxypropyl-ThPP + CO2  (cytosol)
   Genes: D030_RS04050
   MetaNetX MNXR70375

4. Aconitase, EC 4.2.1.3
   Citrate ⇌ Isocitrate  (cytosol)
   Rhea 10339; KEGG R01324; MetaNetX MNXR95384

5. aconitase (half-reaction B, Isocitrate hydro-lyase), EC 4.2.1.3
   cis-Aconitate + H2O ⇌ Isocitrate  (cytosol)
   Genes: D030_RS18515 or (unknown gene and D030_RS18515)
   MetaNetX MNXR30609

6. isocitrate dehydrogenase NAD irreversible
   Isocitrate + NAD+ → 2-Oxoglutarate + CO2 + NADH  (cytosol)

7. Isocitrate Dehydrogenase (NADP), EC 1.1.1.42
   Isocitrate + NADP+ → 2-Oxoglutarate + CO2 + NADPH  (cytosol)

8. Isocitrate lyase, EC 4.1.3.1
   Isocitrate → glyoxylate + Succinate  (cytosol)
   Genes: D030_RS24315 or WP_005460165.1
   MetaNetX MNXR31733

9. succinate dehydrogenase, EC 1.3.5.2
   FAD + Succinate ⇌ FADH2 + Fumarate  (cytosol)
   Genes: D030_RS04025 or D030_RS04030 or (D030_RS08685 and (D030_RS08690 or D030_RS04040) and unknown gene) or (D030_RS08675 or WP_005456924.1) or WP_005456980.1 or (D030_RS08680 or WP_005381491.1)
   MetaNetX MNXR82874

10. fumarate reductase, EC 1.3.99.1
   Fumarate + Menaquinol 8 → Menaquinone 8 + Succinate  (cytosol)
   Genes: (D030_RS08690 or D030_RS04040) or ((WP_005456924.1 or D030_RS08675) and D030_RS04030 and (D030_RS08680 or WP_005381491.1) and D030_RS04025 and unknown gene and WP_005456980.1) or (D030_RS08685 and (D030_RS04040 or D030_RS08690))
   MetaNetX MNXR26704

11. succinate dehydrogenase (irreversible), EC 1.3.5.2
   Ubiquinone-8 + Succinate → Fumarate + Ubiquinol-8  (cytosol)
   Genes: (D030_RS08690 or D030_RS04040) or (WP_005456980.1 and unknown gene and D030_RS04025 and (WP_005381491.1 or D030_RS08680) and (D030_RS08675 or WP_005456924.1) and D030_RS04030) or (D030_RS08685 and (D030_RS08690 or D030_RS04040))
   MetaNetX MNXR69008

12. fumarate reductase, EC 1.3.99.1
   2-Demethylmenaquinol 8 + Fumarate → 2-Demethylmenaquinone 8 + Succinate  (cytosol)
   Genes: (D030_RS08690 or D030_RS04040) or (WP_005456980.1 and unknown gene and D030_RS04025 and (WP_005381491.1 or D030_RS08680) and (D030_RS08675 or WP_005456924.1) and D030_RS04030) or (D030_RS08685 and (D030_RS04040 or D030_RS08690))
   MetaNetX MNXR69006

13. succinyl-CoA synthetase (ADP-forming), EC 6.2.1.5
   ATP + CoA + Succinate ⇌ ADP + phosphate + Succinyl-CoA  (cytosol)
   Genes: D030_RS04065 and D030_RS04070
   MetaNetX MNXR4958

14. succinyl-CoA:enzyme N6-(dihydrolipoyl)lysine S-succinyltransferase, irreversible
   dihydrolipoamide + Succinyl-CoA → S-Succinyldihydrolipoamide + CoA  (cytosol)
   Genes: D030_RS04055

15. fumarate reductase, EC 1.3.99.1
   Fumarate + Ubiquinol-8 → Ubiquinone-8 + Succinate  (cytosol)

16. Fumarase, EC 4.2.1.2
   Fumarate + H2O ⇌ L-malate  (cytosol)
   Genes: D030_RS19985 or (D030_RS08520 or D030_RS08525) or WP_005376905.1
   Rhea 12463; KEGG R01082; MetaNetX MNXR99705

17. Malate Dehydrogenase, EC 1.1.1.299, 1.1.1.37
   L-malate + NAD+ ⇌ H+ + NADH + Oxaloacetate  (cytosol)
   Genes: (D030_RS16550 or WP_005465132.1 or WP_005454639.1 or WP_005479617.1) or (WP_005465132.1 or D030_RS16550 or WP_005479617.1 or WP_005454639.1)
   Rhea 21435; KEGG R00342; MetaNetX MNXR101439

18. citrate synthase, EC 2.3.3.1, 2.3.3.16, 2.3.3.3
   Acetyl-CoA + H2O + Oxaloacetate → Citrate + CoA + H+  (cytosol)

19. aconitase (half-reaction A, Citrate hydro-lyase), EC 4.2.1.3
   Citrate ⇌ cis-Aconitate + H2O  (cytosol)
   Genes: D030_RS18515 or (unknown gene and D030_RS18515)
   MetaNetX MNXR443

20. Citrate Lyase, EC 4.1.3.6
   Citrate → Acetate + Oxaloacetate  (cytosol)
   Rhea 10763; KEGG R00362; MetaNetX MNXR96731

21. ITP oxaloacetate carboxy lyase adding ITP phosphoenolpyruvate forming, irreversible
   ITP(3-) + Oxaloacetate → CO2 + IDP(3-) + Phosphoenolpyruvate  (cytosol)
   Genes: D030_RS17285

22. Oxaloacetate synthase, reversible, EC 2.3.3.1, 2.3.3.3, 4.1.3.7
   Citrate + CoA + H+ ⇌ Acetyl-CoA + H2O + Oxaloacetate  (cytosol)
   Genes: D030_RS04020 or (WP_005459507.1 or D030_RS16450)
   MetaNetX MNXR1298

23. phosphoenolpyruvate carboxykinase, EC 4.1.1.49
   ATP + Oxaloacetate → ADP + CO2 + Phosphoenolpyruvate  (cytosol)
   Genes: D030_RS17555

24. malic enzyme (NAD), EC 1.1.1.38
   L-malate + NAD+ → CO2 + NADH + Pyruvate  (cytosol)
   Genes: D030_RS06270 or WP_005462599.1
   MetaNetX MNXR3470